# Citrate cycle (TCA cycle) - Pseudomonas putida KT2440
KEGG pathway ppu00020
Organism: Pseudomonas putida KT2440 (Prokaryotes > Bacteria > other Gammaproteobacteria > Pseudomonas)
Genes are placed on KEGG's reference pathway by orthology. The organism may not use every step.
Class: Metabolism > Carbohydrate metabolism

The citrate cycle (TCA cycle, Krebs cycle) is an important aerobic pathway for the final steps of the oxidation of carbohydrates and fatty acids. The cycle starts with acetyl-CoA, the activated form of acetate, derived from glycolysis and pyruvate oxidation for carbohydrates and from beta oxidation of fatty acids. The two-carbon acetyl group in acetyl-CoA is transferred to the four-carbon compound of oxaloacetate to form the six-carbon compound of citrate. In a series of reactions two carbons in citrate are oxidized to CO2 and the reaction pathway supplies NADH for use in the oxidative phosphorylation and other metabolic processes. The pathway also supplies important precursor metabolites including 2-oxoglutarate. At the end of the cycle the remaining four-carbon part is transformed back to oxaloacetate. According to the genome sequence data, many organisms seem to lack genes for the full cycle, but contain genes for specific segments.

Citrate cycle (TCA cycle, Krebs cycle) (module M00009, complete in this genome)
1. Acetyl-CoA + Oxaloacetate <=> Citrate. Citrate + CoA <=> Acetyl-CoA + H2O + Oxaloacetate (R00351, EC 2.3.3.1, 2.3.3.5). Catalysed by citrate synthase: gltA (PP_4194); 2-methylcitrate synthase: prpC (PP_2335).
2. Citrate <=> Isocitrate. Citrate <=> cis-Aconitate + H2O (R01325, EC 4.2.1.3). Catalysed by aconitate hydratase 2 / 2-methylisocitrate dehydratase: acnB (PP_2339); aconitate hydratase A / 2-methylisocitrate dehydratase: acnA-I (PP_2112). Then: Isocitrate <=> cis-Aconitate + H2O (R01900, EC 4.2.1.3). Catalysed by aconitate hydratase 2 / 2-methylisocitrate dehydratase: acnB; aconitate hydratase A / 2-methylisocitrate dehydratase: acnA-I. Alternatively: Citrate <=> Isocitrate (R01324, EC 4.2.1.3). Catalysed by aconitate hydratase 2 / 2-methylisocitrate dehydratase: acnB; aconitate hydratase A / 2-methylisocitrate dehydratase: acnA-I.
3. Isocitrate => 2-Oxoglutarate. Isocitrate + NADP+ <=> Oxalosuccinate + NADPH + H+ (R01899, EC 1.1.1.42). Catalysed by isocitrate dehydrogenase: icd (PP_4011), idh (PP_4012). Then: Oxalosuccinate <=> 2-Oxoglutarate + CO2 (R00268, EC 1.1.1.42). Catalysed by isocitrate dehydrogenase: icd, idh. Alternatively: Isocitrate + NADP+ <=> 2-Oxoglutarate + CO2 + NADPH + H+ (R00267, EC 1.1.1.42). Catalysed by isocitrate dehydrogenase: icd, idh.
4. 2-Oxoglutarate + Enzyme N6-(lipoyl)lysine => [Dihydrolipoyllysine-residue succinyltransferase] S-succinyldihydrolipoyllysine. 2-Oxoglutarate + Thiamin diphosphate <=> 3-Carboxy-1-hydroxypropyl-ThPP + CO2 (R00621, EC 1.2.4.2). Catalysed by 2-oxoglutarate dehydrogenase E1 component: sucA (PP_4189). Then: 3-Carboxy-1-hydroxypropyl-ThPP + Enzyme N6-(lipoyl)lysine <=> [Dihydrolipoyllysine-residue succinyltransferase] S-succinyldihydrolipoyllysine + Thiamin diphosphate (R03316, EC 1.2.4.2). Catalysed by 2-oxoglutarate dehydrogenase E1 component: sucA. Alternatively: 2-Oxoglutarate + Enzyme N6-(lipoyl)lysine <=> [Dihydrolipoyllysine-residue succinyltransferase] S-succinyldihydrolipoyllysine + CO2 (R01700, EC 1.2.4.2). Catalysed by 2-oxoglutarate dehydrogenase E1 component: sucA.
5. [Dihydrolipoyllysine-residue succinyltransferase] S-succinyldihydrolipoyllysine <=> Succinyl-CoA + Enzyme N6-(dihydrolipoyl)lysine. Succinyl-CoA + Enzyme N6-(dihydrolipoyl)lysine <=> CoA + [Dihydrolipoyllysine-residue succinyltransferase] S-succinyldihydrolipoyllysine (R02570, EC 2.3.1.61). Catalysed by 2-oxoglutarate dehydrogenase E2 component (dihydrolipoamide succinyltransferase): sucB (PP_4188).
6. Enzyme N6-(dihydrolipoyl)lysine <=> Enzyme N6-(lipoyl)lysine. Enzyme N6-(dihydrolipoyl)lysine + NAD+ <=> Enzyme N6-(lipoyl)lysine + NADH + H+ (R07618, EC 1.8.1.4). Catalysed by dihydrolipoyl dehydrogenase: lpdG (PP_4187), lpdV (PP_4404), lpd (PP_5366).
7. Succinyl-CoA <=> Succinate. ATP + Succinate + CoA <=> ADP + Orthophosphate + Succinyl-CoA (R00405, EC 6.2.1.5). Catalysed by succinyl-CoA synthetase alpha subunit: sucD (PP_4185); succinyl-CoA synthetase beta subunit: sucC (PP_4186). Alternatively: Succinyl-CoA + Acetate <=> Acetyl-CoA + Succinate (R10343, EC 2.8.3.18). Catalysed by succinyl-CoA:acetate CoA-transferase: scpC (PP_0154).
8. Succinate <=> Fumarate. Quinone + Succinate <=> Hydroquinone + Fumarate (R02164, EC 1.3.5.1). Catalysed by succinate dehydrogenase flavoprotein subunit: sdhA (PP_4191); succinate dehydrogenase iron-sulfur subunit: sdhB (PP_4190); succinate dehydrogenase cytochrome b subunit: sdhC (PP_4193); succinate dehydrogenase membrane anchor subunit: sdhD (PP_4192).
9. Fumarate <=> (S)-Malate. (S)-Malate <=> Fumarate + H2O (R01082, EC 4.2.1.2). Catalysed by fumarate hydratase, class I: PP_0897; fumarate hydratase, class II: fumC-I (PP_0944), fumC-II (PP_1755).
10. (S)-Malate => Oxaloacetate. (S)-Malate + NAD+ <=> Oxaloacetate + NADH + H+ (R00342, EC 1.1.1.37). Catalysed by malate dehydrogenase: mdh (PP_0654). Alternatively: (S)-Malate + Quinone <=> Oxaloacetate + Hydroquinone (R00361, EC 1.1.5.4). Catalysed by malate dehydrogenase (quinone): mqo-I (PP_0751), mqo-II (PP_1251), mqo-III (PP_2925).

Pyruvate oxidation, pyruvate => acetyl-CoA (module M00307, complete in this genome)
1. Pyruvate + Thiamin diphosphate => 2-(alpha-Hydroxyethyl)thiamine diphosphate. Pyruvate + Thiamin diphosphate <=> 2-(alpha-Hydroxyethyl)thiamine diphosphate + CO2 (R00014, EC 1.2.4.1). Catalysed by pyruvate dehydrogenase E1 component: aceE (PP_0339).
2. 2-(alpha-Hydroxyethyl)thiamine diphosphate + Enzyme N6-(lipoyl)lysine <=> [Dihydrolipoyllysine-residue acetyltransferase] S-acetyldihydrolipoyllysine + Thiamin diphosphate (R03270, EC 1.2.4.1). Catalysed by pyruvate dehydrogenase E1 component: aceE.
3. [Dihydrolipoyllysine-residue acetyltransferase] S-acetyldihydrolipoyllysine <=> Acetyl-CoA + Enzyme N6-(dihydrolipoyl)lysine. Acetyl-CoA + Enzyme N6-(dihydrolipoyl)lysine <=> CoA + [Dihydrolipoyllysine-residue acetyltransferase] S-acetyldihydrolipoyllysine (R02569, EC 2.3.1.12). Catalysed by pyruvate dehydrogenase E2 component (dihydrolipoyllysine-residue acetyltransferase): aceF (PP_0338), acoC (PP_0553).
- Alternative to steps 1-3: Pyruvate => Acetyl-CoA. Pyruvate + CoA + NAD+ <=> Acetyl-CoA + CO2 + NADH + H+ (R00209, EC 1.2.1.104). Catalysed by pyruvate dehydrogenase E1 component: aceE; dihydrolipoyl dehydrogenase: lpdG, lpdV, lpd; pyruvate dehydrogenase E2 component (dihydrolipoyllysine-residue acetyltransferase): aceF, acoC.
4. Enzyme N6-(dihydrolipoyl)lysine <=> Enzyme N6-(lipoyl)lysine. Reaction R07618 (lpdG, lpdV, lpd), as in step 6 of module M00009.

Further reactions
- Pyruvate => Oxaloacetate. ATP + Pyruvate + HCO3- <=> ADP + Orthophosphate + Oxaloacetate (R00344, EC 6.4.1.1). Catalysed by pyruvate carboxylase subunit A: pycA (PP_5347); pyruvate carboxylase subunit B: pycB (PP_5346).

Modules complete in this genome
- Citrate cycle, first carbon oxidation, oxaloacetate => 2-oxoglutarate (M00010)
- Citrate cycle, second carbon oxidation, 2-oxoglutarate => oxaloacetate (M00011)
- Citrate cycle (TCA cycle, Krebs cycle) (M00009)
- Pyruvate oxidation, pyruvate => acetyl-CoA (M00307)
- Methylcitrate cycle (M00982)
